# Cardiolipin Biosynthesis CL(i-14:0/15:0/15:0/i-24:0) (SMP0680772)

Organism: Rattus norvegicus
Category: Metabolite Pathway / Metabolic
Propagated by homology from SMP0232969

## Summary
Cardiolipin (CL) is an important component of the inner mitochondrial membrane where it constitutes about 20% of the total lipid composition. It is essential for the optimal function of numerous enzymes that are involved in mitochondrial energy metabolism (Wikipedia). Cardiolipin biosynthesis occurs mainly in the mitochondria, but there also exists an alternative synthesis route for CDP-diacylglycerol that takes place in the endoplasmic reticulum. This second route may supplement this pathway. All membrane-localized enzymes are coloured dark green in the image. First, dihydroxyacetone phosphate (or glycerone phosphate) from glycolysis is used by the cytosolic enzyme glycerol-3-phosphate dehydrogenase [NAD(+)] to synthesize sn-glycerol 3-phosphate. Second, the mitochondrial outer membrane enzyme glycerol-3-phosphate acyltransferase esterifies an acyl-group to the sn-1 position of sn-glycerol 3-phosphate to form 1-acyl-sn-glycerol 3-phosphate (lysophosphatidic acid or LPA). Third, the enzyme 1-acyl-sn-glycerol-3-phosphate acyltransferase converts LPA into phosphatidic acid (PA or 1,2-diacyl-sn-glycerol 3-phosphate) by esterifying an acyl-group to the sn-2 position of the glycerol backbone. PA is then transferred to the inner mitochondrial membrane to continue cardiolipin synthesis. Fourth, magnesium-dependent phosphatidate cytidylyltransferase catalyzes the conversion of PA into CDP-diacylglycerol. Fifth, CDP-diacylglycerol--glycerol-3-phosphate 3-phosphatidyltransferase synthesizes phosphatidylglycerophosphate (PGP). Sixth, phosphatidylglycerophosphatase and protein-tyrosine phosphatase dephosphorylates PGP to form phosphatidylglycerol (PG). Last, cardiolipin synthase catalyzes the synthesis of cardiolipin by transferring a phosphatidyl group from a second CDP-diacylglycerol to PG. It requires a divalent metal cation cofactor.

## References
PMID 15057822, PMID 22673903, PMID 15489334, PMID 15632090